Cardiolipin Biosynthesis CL(16:0/20:4(5Z,8Z,11Z,14Z)/18:4(6Z,9Z,12Z,15Z)/22:5(4Z,7Z,10Z,13Z,16Z)) (SMP0207463)

Organism: Homo sapiens
Category: Metabolite Pathway / Metabolic

Reactions among these elements:
1. Dihydroxyacetone phosphate + NADH => Glycerol 3-phosphate + NAD; enzyme: Glycerol-3-phosphate dehydrogenase [NAD(+)], cytoplasmic (GPD1)
2. LysoPA(16:0/0:0) + Arachidonyl-CoA => PA(16:0/20:4(5Z,8Z,11Z,14Z)) + Coenzyme A; enzyme: 1-Acyl-sn-glycerol-3-phosphate acyltransferase epsilon (AGPAT5)
3. Cytidine triphosphate + PA(16:0/20:4(5Z,8Z,11Z,14Z)) => Pyrophosphate + CDP-DG(16:0/20:4(5Z,8Z,11Z,14Z)); enzyme: Phosphatidate cytidylyltransferase 2 (CDS2)
4. CDP-DG(16:0/20:4(5Z,8Z,11Z,14Z)) + Glycerol 3-phosphate => PGP(16:0/20:4(5Z,8Z,11Z,14Z)) + Cytidine monophosphate; enzyme: CDP-diacylglycerol--glycerol-3-phosphate 3-phosphatidyltransferase, mitochondrial (PGS1)

Proteins:
Glycerol-3-phosphate dehydrogenase [NAD(+)], cytoplasmic (GPD1, P21695); 1-Acyl-sn-glycerol-3-phosphate acyltransferase epsilon (AGPAT5, Q9NUQ2); Phosphatidate cytidylyltransferase 2 (CDS2, O95674); CDP-diacylglycerol--glycerol-3-phosphate 3-phosphatidyltransferase, mitochondrial (PGS1, Q32NB8); Phosphatidylglycerophosphatase and protein-tyrosine phosphatase 1 (PTPMT1, Q8WUK0); Cardiolipin synthase (CRLS1, Q9UJA2); Glycerol-3-phosphate acyltransferase

Genes in the diagram:
GPAM

Metabolites:
Arachidonyl-CoA; CDP-DG(16:0/20:4(5Z,8Z,11Z,14Z)); Coenzyme A; Cytidine monophosphate; Cytidine triphosphate; Dihydroxyacetone phosphate; Glycerol 3-phosphate; Hydrogen Ion; LysoPA(16:0/0:0); NAD; NADH; PA(16:0/20:4(5Z,8Z,11Z,14Z)); PG(16:0/16:0); PGP(16:0/20:4(5Z,8Z,11Z,14Z)); Phosphate; Pyrophosphate; Water

Summary:
Cardiolipin (CL) is an important component of the inner mitochondrial membrane where it constitutes about 20% of the total lipid composition. It is essential for the optimal function of numerous enzymes that are involved in mitochondrial energy metabolism (Wikipedia). Cardiolipin biosynthesis occurs mainly in the mitochondria, but there also exists an alternative synthesis route for CDP-diacylglycerol that takes place in the endoplasmic reticulum. This second route may supplement this pathway. All membrane-localized enzymes are coloured dark green in the image. First, dihydroxyacetone phosphate (or glycerone phosphate) from glycolysis is used by the cytosolic enzyme glycerol-3-phosphate dehydrogenase [NAD(+)] to synthesize sn-glycerol 3-phosphate. Second, the mitochondrial outer membrane enzyme glycerol-3-phosphate acyltransferase esterifies an acyl-group to the sn-1 position of sn-glycerol 3-phosphate to form 1-acyl-sn-glycerol 3-phosphate (lysophosphatidic acid or LPA). Third, the enzyme 1-acyl-sn-glycerol-3-phosphate acyltransferase converts LPA into phosphatidic acid (PA or 1,2-diacyl-sn-glycerol 3-phosphate) by esterifying an acyl-group to the sn-2 position of the glycerol backbone. PA is then transferred to the inner mitochondrial membrane to continue cardiolipin synthesis. Fourth, magnesium-dependent phosphatidate cytidylyltransferase catalyzes the conversion of PA into CDP-diacylglycerol. Fifth, CDP-diacylglycerol--glycerol-3-phosphate 3-phosphatidyltransferase synthesizes phosphatidylglycerophosphate (PGP). Sixth, phosphatidylglycerophosphatase and protein-tyrosine phosphatase dephosphorylates PGP to form phosphatidylglycerol (PG). Last, cardiolipin synthase catalyzes the synthesis of cardiolipin by transferring a phosphatidyl group from a second CDP-diacylglycerol to PG. It requires a divalent metal cation cofactor.

References:
PMID 16678169, PMID 21173190, PMID 22409430, PMID 18238778, PMID 24549054, PMID 7772607, PMID 14702039, PMID 17974005